Purine catabolism in Helicobacter pylori Hp H 1
Subsystem of AGORA2 Helicobacter pylori Hp H 1, a genome-scale metabolic model of Helicobacter pylori Hp H 1, version 2.01. It holds 10 reactions and 8 genes.
Reactions are grouped by the subsystem they have in other AGORA2 strains.

1. 5-Hydroxyisourate amidohydrolase
   5-Hydroxyisourate + Water <=> 5-Hydroxy-2-oxo-4-ureido-2,5-dihydro-1H-imidazole-5-carboxylate + proton  (cytoplasm)
   Genes: WP_001923171.1 or HPHPH1_RS05480 or HPHPH1_RS04040

2. Purine nucleoside:orthophosphate ribosyltransferase
   Nebularine + hydrogenphosphate <=> Purine + alpha-D-Ribose 1-phosphate  (cytoplasm)
   Genes: WP_001922768.1 or WP_001923659.1

3. Purine-Nucleoside Phosphorylase (Guanosine), EC 2.4.2.1, 2.4.2.15
   Guanosine + hydrogenphosphate <=> Guanine + alpha-D-Ribose 1-phosphate  (cytoplasm)
   Genes: HPHPH1_RS03245 or WP_001922768.1 or WP_001923659.1

4. Purine-Nucleoside Phosphorylase (Deoxyguanosine), EC 2.4.2.1, 2.4.2.4
   Deoxyguanosine + hydrogenphosphate <=> 2-Deoxy-D-ribose 1-phosphate + Guanine  (cytoplasm)
   Genes: HPHPH1_RS03245 or WP_001923659.1 or WP_001922768.1

5. Purine-Nucleoside Phosphorylase (Deoxyadenosine), EC 2.4.2.1
   2-deoxyadenosine + hydrogenphosphate <=> 2-Deoxy-D-ribose 1-phosphate + Adenine  (cytoplasm)
   Genes: HPHPH1_RS03245 or WP_001923659.1 or WP_001922768.1

6. Purine-Nucleoside Phosphorylase (Deoxyinosine), EC 2.4.2.1, 2.4.2.4
   Deoxyinosine + hydrogenphosphate <=> 2-Deoxy-D-ribose 1-phosphate + Hypoxanthine  (cytoplasm)
   Genes: HPHPH1_RS03245 or WP_001923659.1 or WP_001922768.1

7. Purine-Nucleoside Phosphorylase (Inosine), EC 2.4.2.1, 2.4.2.15
   Inosine + hydrogenphosphate <=> Hypoxanthine + alpha-D-Ribose 1-phosphate  (cytoplasm)
   Genes: HPHPH1_RS03245 or WP_001922768.1 or WP_001923659.1

8. 5-Ureido-4-imidazole carboxylate hydrolase
   5-Ureido-4-imidazole carboxylate + Water + 2 proton <=> 4-Amino-5-imidazolecarboxylic acid + Carbon dioxide + Ammonium  (cytoplasm)
   Genes: HPHPH1_RS02695

9. Ureidoglycine aminohydrolase, EC 3.5.3.26
   Water + Ureidoglycine <=> Ammonium + (-)-Ureidoglycolate  (cytoplasm)
   Genes: HPHPH1_RS02695

10. Xanthine phosphoribosyltransferase, reversible, EC 2.4.2.22, 2.4.2.8
   Diphosphate + Xanthosine 5-phosphate <=> 5-Phospho-alpha-D-ribose 1-diphosphate + Xanthine  (cytoplasm)
   Genes: HPHPH1_RS06195